One subsystem of Serratia_liquefaciens_S38_bc38_testmultiplegenomes (TheMEMOLab/SalmonMicrobialGenomeAtlas_SMGA), a genome-scale metabolic model of Serratia liquefaciens: 6 reactions and 7 genes.
The model file names no subsystems; reactions are grouped by the subsystem or pathway that their identifiers have in BiGG, VMH, KEGG or MetaCyc, so a group may be only a fragment of its pathway.

1. carbonate hydro lyase carbon dioxide forming, EC 4.2.1.1
   H+ + Bicarbonate <-> H2O + CO2  (cytosol)
   Genes: Serratia_liquefaciens_S38_bc38__testmultiplegenomes.RAST.CDS.3847 or Serratia_liquefaciens_S38_bc38__testmultiplegenomes.RAST.CDS.1456 or Serratia_liquefaciens_S38_bc38__testmultiplegenomes.RAST.CDS.2491

2. ammonia NAD plus oxidoreductase, EC 1.7.1.10, 1.7.99.1
   H2O + Ammonium + NAD+ <-> 2 H+ + NADH + hdxlamn  (cytosol)
   Genes: Serratia_liquefaciens_S38_bc38__testmultiplegenomes.RAST.CDS.1327

3. NIRBD RXNc, EC 1.6.6.-, 1.7.1.15, 1.7.1.4
   5 H+ + 3 NADH + Nitrite -> 2 H2O + Ammonium + 3 NAD+  (cytosol)
   Genes: Serratia_liquefaciens_S38_bc38__testmultiplegenomes.RAST.CDS.3348 and Serratia_liquefaciens_S38_bc38__testmultiplegenomes.RAST.CDS.3347

4. Nitrite reductase NADPH, EC 1.7.1.4
   5 H+ + 3 NADPH + Nitrite -> 2 H2O + Ammonium + 3 NADP+  (cytosol)
   Genes: Serratia_liquefaciens_S38_bc38__testmultiplegenomes.RAST.CDS.3347 or Serratia_liquefaciens_S38_bc38__testmultiplegenomes.RAST.CDS.3348

5. Cyanate C N lyase, EC 4.2.1.104
   H+ + Bicarbonate + Cyanate <-> CO2 + cbmt  (cytosol)
   Genes: Serratia_liquefaciens_S38_bc38__testmultiplegenomes.RAST.CDS.1457

6. carbamate hydro lyase, EC 3.5.1.110, 4.2.1.104
   2 H+ + cbmt -> CO2 + Ammonium  (cytosol)
   Genes: unknown gene

Subsystem: Nitrogen metabolism